Lactobacillus fermentum 28-3-CHN (Tjmoutinho/Lactobacillus): Glycine, serine and threonine metabolism
Organism: Limosilactobacillus fermentum
21 reactions and 29 genes.
The model file names no subsystems; reactions are grouped by the subsystem or pathway that their identifiers have in BiGG, VMH, KEGG or MetaCyc, so a group may be only a fragment of its pathway.

1. ATP:L-aspartate 4-phosphotransferase (rxn00337_c), EC 2.7.2.4
   ATP + L-Aspartate ⇌ ADP + 4-Phospho-L-aspartate  (cytosol)
   Genes: 575599_._3_._peg_._271 or 575599_._3_._peg_._78

2. L-Aspartate-4-semialdehyde:NADP+ oxidoreductase (phosphorylating) (rxn01643_c), EC 1.2.1.11
   NADPH + H+ + 4-Phospho-L-aspartate → NADP + Phosphate + L-Aspartate4-semialdehyde  (cytosol)
   Genes: 575599_._3_._peg_._264 or 575599_._3_._peg_._264

3. L-Homoserine:NAD+ oxidoreductase (rxn01301_c), EC 1.1.1.3
   NAD + L-Homoserine ⇌ NADH + H+ + L-Aspartate4-semialdehyde  (cytosol)
   Genes: (575599_._3_._peg_._1049 or 575599_._3_._peg_._294) or (575599_._3_._peg_._1049 or 575599_._3_._peg_._294)

4. L-Homoserine:NADP+ oxidoreductase (rxn01302_c), EC 1.1.1.3
   NADP + L-Homoserine ⇌ NADPH + H+ + L-Aspartate4-semialdehyde  (cytosol)
   Genes: (575599_._3_._peg_._1049 or 575599_._3_._peg_._294) or (575599_._3_._peg_._1049 or 575599_._3_._peg_._294)

5. ATP:(R)-glycerate 3-phosphotransferase (rxn01102_c), EC 2.7.1.31
   ATP + Glycerate ⇌ ADP + H+ + 3-Phosphoglycerate  (cytosol)
   Genes: 575599_._3_._peg_._1376 or 575599_._3_._peg_._184

6. 3-Phospho-D-glycerate:NAD+ 2-oxidoreductase (rxn01101_c), EC 1.1.1.95
   NAD + 3-Phosphoglycerate ⇌ NADH + H+ + 3-Phosphonooxypyruvate  (cytosol)
   Genes: 575599_._3_._peg_._232 or 575599_._3_._peg_._26 or 575599_._3_._peg_._620

7. 3-Phosphoserine:2-oxoglutarate aminotransferase (rxn02914_c), EC 2.6.1.52
   2-Oxoglutarate + phosphoserine ⇌ L-Glutamate + 3-Phosphonooxypyruvate  (cytosol)
   Genes: 575599_._3_._peg_._27

8. D-Glycerate:NADP+ 2-oxidoreductase (rxn01013_c), EC 1.1.1.79, 1.1.1.81
   NADP + Glycerate ⇌ NADPH + H+ + Hydroxypyruvate  (cytosol)
   Genes: 575599_._3_._peg_._1699 or 575599_._3_._peg_._1699

9. L-Serine:pyruvate aminotransferase (rxn00422_c), EC 2.6.1.51
   Pyruvate + L-Serine ⇌ L-Alanine + Hydroxypyruvate  (cytosol)
   Genes: 575599_._3_._peg_._1702 and 575599_._3_._peg_._1702

10. D-Glycerate:NAD+ 2-oxidoreductase (rxn01011_c), EC 1.1.1.26, 1.1.1.29, 1.1.1.81
   NAD + Glycerate ⇌ NADH + H+ + Hydroxypyruvate  (cytosol)
   Genes: 575599_._3_._peg_._1699 or 575599_._3_._peg_._1699 or 575599_._3_._peg_._1699

11. ATP:L-homoserine O-phosphotransferase (rxn01300_c), EC 2.7.1.39
   ATP + L-Homoserine ⇌ ADP + H+ + O-Phospho-L-homoserine  (cytosol)
   Genes: 575599_._3_._peg_._1050

12. O-phospho-L-homoserine phosphate-lyase (adding water;L-threonine-forming) (rxn01069_c), EC 4.2.3.1, 4.2.99.2
   H2O + O-Phospho-L-homoserine → Phosphate + L-Threonine  (cytosol)
   Genes: 575599_._3_._peg_._1048

13. L-Arginine:glycine amidinotransferase (rxn00404_c), EC 2.1.4.1
   Glycine + L-Arginine ⇌ Ornithine + Glycocyamine  (cytosol)
   Genes: 575599_._3_._peg_._553

14. rxn12191 (rxn12191_c), EC 1.1.1.-, 1.1.1.1
   NADP + Choline ⇌ NADPH + H+ + Betaine aldehyde  (cytosol)
   Genes: 575599_._3_._peg_._1244 or 575599_._3_._peg_._1711 or 575599_._3_._peg_._295 or 575599_._3_._peg_._296 or 575599_._3_._peg_._738 or 575599_._3_._peg_._785

15. choline dehydrogenase (rxn10770_c), EC 1.1.1.1
   NAD + Choline ⇌ NADH + H+ + Betaine aldehyde  (cytosol)
   Genes: 575599_._3_._peg_._1244 or 575599_._3_._peg_._1711 or 575599_._3_._peg_._295 or 575599_._3_._peg_._296 or 575599_._3_._peg_._738 or 575599_._3_._peg_._785

16. L-cystathionine cysteine-lyase (deaminating; 2-oxobutanoate-forming) (rxn00742_c), EC 4.4.1.1
   H2O + Cystathionine → NH3 + L-Cysteine + 2-Oxobutyrate  (cytosol)
   Genes: 575599_._3_._peg_._136

17. L-serine hydro-lyase (adding hydrogen sulfide, L-cysteine-forming) (rxn05909_c), EC 4.2.1.22
   L-Serine + H+ + H2S ⇌ H2O + L-Cysteine  (cytosol)
   Genes: 575599_._3_._peg_._135

18. D-serine ammonia-lyase (rxn00166_c), EC 4.3.1.18
   D-Serine → NH3 + Pyruvate  (cytosol)
   Genes: 575599_._3_._peg_._53

19. L-serine ammonia-lyase (rxn00165_c), EC 4.2.1.13, 4.3.1.17, 4.3.1.19
   L-Serine → NH3 + Pyruvate  (cytosol)
   Genes: 575599_._3_._peg_._104 and 575599_._3_._peg_._105

20. 5,10-Methylenetetrahydrofolate:glycine hydroxymethyltransferase (rxn00692_c), EC 2.1.2.1
   H2O + Glycine + 5-10-Methylenetetrahydrofolate ⇌ L-Serine + Tetrahydrofolate  (cytosol)
   Genes: 575599_._3_._peg_._1313

21. S-aminomethyldihydrolipoylprotein:(6S)-tetrahydrofolate aminomethyltransferase (ammonia-forming) (rxn06600_c), EC 2.1.2.10
   Tetrahydrofolate + S-Aminomethyldihydrolipoylprotein → NH3 + 5-10-Methylenetetrahydrofolate + Dihydrolipolprotein  (cytosol)
   Genes: 575599_._3_._peg_._1792

Genes: 575599_._3_._peg_._104, 575599_._3_._peg_._105, 575599_._3_._peg_._271, 575599_._3_._peg_._78, 575599_._3_._peg_._1376, 575599_._3_._peg_._184, 575599_._3_._peg_._1313, 575599_._3_._peg_._1049, 575599_._3_._peg_._294, 575599_._3_._peg_._264, 575599_._3_._peg_._1699, 575599_._3_._peg_._1702, 575599_._3_._peg_._1050, 575599_._3_._peg_._553, 575599_._3_._peg_._1244, 575599_._3_._peg_._1711, 575599_._3_._peg_._295, 575599_._3_._peg_._296, 575599_._3_._peg_._738, 575599_._3_._peg_._785, 575599_._3_._peg_._1048, 575599_._3_._peg_._135, 575599_._3_._peg_._232, 575599_._3_._peg_._26, 575599_._3_._peg_._620, 575599_._3_._peg_._1792, 575599_._3_._peg_._136, 575599_._3_._peg_._53, 575599_._3_._peg_._27